A KEGG organism pathway
Organism: Bacillus sp. ABP14 (Prokaryotes > Bacteria > Bacilli > Bacillus)
Derived from the reference map by orthology, which does not show that the pathway is active here.
Only part of this genome's gene assignments is listed here.

Reactions:
* D-Glucono-1,5-lactone 6-phosphate => 6-Phospho-D-gluconate. D-Glucono-1,5-lactone 6-phosphate + H2O <=> 6-Phospho-D-gluconate (R02035, EC 3.1.1.31). Catalysed by 6-phosphogluconolactonase: BGI23_16165.

The pathway described above: Pentose phosphate pathway - Bacillus sp. ABP14
KEGG pathway baap00030
Class: Metabolism > Carbohydrate metabolism

The pentose phosphate pathway is a process of glucose turnover that produces NADPH as reducing equivalents and pentoses as essential parts of nucleotides. There are two different phases in the pathway. One is irreversible oxidative phase in which glucose-6P is converted to ribulose-5P by oxidative decarboxylation, and NADPH is generated. The other is reversible non-oxidative phase in which phosphorylated sugars are interconverted to generate xylulose-5P, ribulose-5P, and ribose-5P. Phosphoribosyl pyrophosphate (PRPP) formed from ribose-5P is an activated compound used in the biosynthesis of histidine and purine/pyrimidine nucleotides. This pathway map also shows the Entner-Doudoroff pathway where 6-P-gluconate is dehydrated and then cleaved into pyruvate and glyceraldehyde-3P.
